One subsystem of The Consensus Genome-Scale Metabolic Model of Yeast (hongzhonglu/digital_cell_course), a genome-scale metabolic model of Saccharomyces cerevisiae S288C: 16 reactions and 10 genes.

- H+ + S-adenosyl-L-methionine → carbon dioxide + S-adenosylmethioninamine in the cytoplasm. adenosylmethionine decarboxylase (EC 4.1.1.50), encoded by SPE2 [YOL052C]. PMID 3087344.
- putrescine + S-adenosylmethioninamine → 5'-S-methyl-5'-thioadenosine + H+ + spermidine in the cytoplasm. spermidine synthase (EC 2.5.1.16), encoded by SPE3 [YPR069C].
- S-adenosylmethioninamine + spermidine → 5'-S-methyl-5'-thioadenosine + H+ + spermine in the cytoplasm. spermine synthase (EC 2.5.1.22), encoded by SPE4 [YLR146C].
- H2O + oxygen + spermine → 3-aminopropanal + hydrogen peroxide + spermidine in the cytoplasm. poylamine oxidase (EC 1.5.3.17), encoded by FMS1 [YMR020W]. PMID 12670477.
- acetyl-CoA + spermidine → coenzyme A + H+ + N(1)-acetylspermidine in the cytoplasm. spermidine acetyltransferase, no gene assigned.
- 4-aminobutanal + H2O + NAD → gamma-aminobutyrate + 2 H+ + NADH in the mitochondrion. Aminobutyraldehyde dehydrogenase (EC 1.2.1.5), encoded by ALD4 [YOR374W].
- 2-oxoglutarate + erythro-4-hydroxy-L-glutamic acid → 4-hydroxy-2-oxoglutarate + L-glutamate in the cytoplasm. L-erythro-4-hydroxyglutamate:2-oxoglutarate aminotransferase (EC 2.6.1.1), encoded by AAT2 [YLR027C].
- ATP + L-glutamate → ADP + L-gamma-glutamyl phosphate in the cytoplasm. glutamate 5-kinase (EC 2.7.2.11), encoded by PRO1 [YDR300C].
- H+ + L-gamma-glutamyl phosphate + NADPH → L-glutamic 5-semialdehyde + NADP(+) + phosphate in the cytoplasm. glutamate-5-semialdehyde dehydrogenase (EC 1.2.1.41), encoded by PRO2 [YOR323C].
- L-glutamic 5-semialdehyde ⇌ 1-pyrroline-5-carboxylate + H+ + H2O in the cytoplasm. L-glutamate 5-semialdehyde dehydratase, no gene assigned.
- 1-pyrroline-5-carboxylate + 2 H+ + NADPH → L-proline + NADP(+) in the cytoplasm. pyrroline-5-carboxylate reductase (EC 1.5.1.2), encoded by PRO3 [YER023W].
- 2-oxoglutarate + erythro-4-hydroxy-L-glutamic acid → 4-hydroxy-2-oxoglutarate + L-glutamate in the peroxisome. L-erythro-4-hydroxyglutamate:2-oxoglutarate aminotransferase (EC 2.6.1.1), encoded by AAT2 [YLR027C].
- 2-oxoglutarate + ornithine → L-glutamate + L-glutamic 5-semialdehyde in the cytoplasm. ornithine transaminase (EC 2.6.1.13), encoded by CAR2 [YLR438W].
- 1-pyrroline-3-hydroxy-5-carboxylic acid + H+ + H2O → L-4-hydroxyglutamic semialdehyde in the mitochondrion. L-1-pyrroline-3-hydroxy-5-carboxylate spontaneous conversion to L-4-hydroxyglutamate semialdehyde, no gene assigned.
- N-phosphocreatine → phosphate + creatinine in the cytoplasm. R07420, no gene assigned. added after the Biolog update (PR #149); seed:rxn05129;N-phosphocreatine_P Source
- ADP + H+ + N(omega)-phospho-L-arginine ⇌ ATP + L-arginine in the cytoplasm. ATP:L-arginine Nomega-phosphotransferase (EC 2.7.3.3), no gene assigned. added after the Biolog update (PR #149); rhea:22940;N(omega)-phospho-L-arginine_P Source

Subsystem: Arginine and proline metabolism